One subsystem of AGORA2 Salmonella enterica subsp enterica serovar Enteritidis str 640631, a genome-scale metabolic model of Salmonella enterica subsp enterica serovar Enteritidis str 640631, version 2.01: 15 reactions and 21 genes.

- D-Erythrose 4-phosphate + H2O + NAD+ ⇌ 4-Phospho-D-erythronate + 2 H+ + NADH in the cytosol. Erythrose 4-phosphate dehydrogenase (EC 1.2.1.72), encoded by SEEE0631_RS29665 or (SEEE0631_RS44545 or WP_000218333.1).
- 4-Phospho-D-erythronate + NAD+ ⇌ H+ + NADH + 2-Oxo-3-hydroxy-4-phosphobutanoate in the cytosol. Erythronate 4-phosphate (4per) dehydrogenase (EC 1.1.1.290), encoded by 887066.3.1905_3.peg.
- L-glutamate + 2-Oxo-3-hydroxy-4-phosphobutanoate ⇌ 2-Oxoglutarate + O-Phospho-4-hydroxy-L-threonine in the cytosol. O-Phospho-4-hydroxy-L-threonine:2-oxoglutarate aminotransferase (EC 2.6.1.52), encoded by 887066.3.2139.peg.
- H2O + O-Phospho-4-hydroxy-L-threonine → 4-Hydroxy-L-threonine + phosphate in the cytosol. 4-Hydroxy-L-threonine synthase (EC 4.2.3.1), encoded by WP_000781109.1 or SEEE0631_RS24855.
- NAD+ + O-Phospho-4-hydroxy-L-threonine ⇌ 2-Amino-3-oxo-4-phosphonooxybutyrate + H+ + NADH in the cytosol. NAD-dependent threonine 4-phosphate dehydrogenase (EC 1.1.1.262), encoded by 887066.3.581_6.peg.
- 2-Amino-3-oxo-4-phosphonooxybutyrate + H+ → 3-Amino-2-oxopropyl phosphate + CO2 in the cytosol. 4-hydroxythreonine-4-phosphate dehydrogenase (EC 1.1.1.262), encoded by SEEE0631_RS26630 or SEEE0631_RS27010.
- 3-Amino-2-oxopropyl phosphate + 1-deoxy-D-xylulose 5-phosphate → 2 H2O + H+ + Pyridoxine 5-phosphate + phosphate in the cytosol. pyridoxine 5-phosphate synthase (EC 2.6.99.2), encoded by 887066.3.1744.peg.
- O2 + Pyridoxine 5-phosphate → Hydrogen peroxide + Pyridoxal 5-phosphate in the cytosol. Pyridoxine 5-Phosphate Oxidase (EC 1.4.3.5), encoded by 887066.3.1058.peg.
- H2O + Pyridoxal 5-phosphate → phosphate + Pyridoxal in the cytosol. Pyridoxal 5-Phosphate Phosphatase (EC 3.1.3.74), encoded by 887066.3.1971_16.peg or 887066.3.458_16.peg.
- ATP + Pyridoxal → ADP + H+ + Pyridoxal 5-phosphate in the cytosol. Pyridoxal Kinase (EC 2.7.1.35), encoded by 887066.3.1056_11.peg or 887066.3.3922_11.peg.
- NAD+ + Pyridoxine 5-phosphate → H+ + NADH + Pyridoxal 5-phosphate in the cytosol. pyridoxine 5-phosphate oxidase (anaerboic (EC 1.4.3.5), no gene assigned.
- NAD+ + O-Phospho-4-hydroxy-L-threonine ⇌ 3-Amino-2-oxopropyl phosphate + CO2 + NADH in the cytosol. 4-(phosphonooxy)threonine:NAD oxidoreductase, encoded by SEEE0631_RS26630 or SEEE0631_RS27010.
- ATP + Pyridoxamine → ADP + H+ + Pyridoxamine 5-phosphate in the cytosol. Pyridoxamine Kinase (EC 2.7.1.35), encoded by (SEEE0631_RS42220 or SEEE0631_RS28855) or (SEEE0631_RS24860 or WP_000241685.1).
- H2O + O2 + Pyridoxamine 5-phosphate → Hydrogen peroxide + Ammonium + Pyridoxal 5-phosphate in the cytosol. Pyridoxamine 5-Phosphate Oxidase (EC 1.4.3.5), encoded by SEEE0631_RS28865.
- ATP + Pyridoxine → ADP + H+ + Pyridoxine 5-phosphate in the cytosol. Pyridoxine Kinase (EC 2.7.1.35), encoded by (SEEE0631_RS42220 or SEEE0631_RS28855) or (SEEE0631_RS24860 or WP_000241685.1).

Subsystem: Vitamin B6 metabolism